AGORA2 Stenotrophomonas maltophilia RR 10: Glutamate metabolism
Organism: Stenotrophomonas maltophilia RR 10
11 reactions and 14 genes.

1. D-Glutamate hydro-lyase (cyclizing) (GLUHL)
   D-Glutamate <-> 5-Oxo-D-proline + Water  (cytosol)
   Genes: STMAL_RS0108220

2. glutamate racemase (GLUR), EC 5.1.1.3
   D-Glutamate <-> L-glutamate  (cytosol)
   Genes: WP_019337668.1 or STMAL_RS0111010

3. L-Alanine Transaminase (ALATA_L), EC 2.6.1.2
   2-Oxoglutarate + L-alanine <-> L-glutamate + Pyruvate  (cytosol)

4. ATP:L-glutamate 1-phosphotransferase (G1PT)
   ATP + L-glutamate + proton <-> ADP + L-Glutamyl 1-phosphate  (cytosol)
   Genes: STMAL_RS0120090 or WP_010481432.1

5. Glutamine Synthetase (GLNS), EC 6.3.1.2
   ATP + L-glutamate + Ammonium -> ADP + L-glutamine + proton + hydrogenphosphate  (cytosol)
   Genes: WP_019337139.1 or STMAL_RS0101740

6. glutaminase (GLUN), EC 1.4.1.13, 1.4.7.1, 3.5.1.2, 3.5.1.38, 4.3.3.6, 6.3.4.2, 6.3.5.2, 6.3.5.4, 6.3.5.5
   L-glutamine + Water -> L-glutamate + Ammonium  (cytosol)
   Genes: STMAL_RS0101325 or STMAL_RS0117990

7. Glutamate Decarboxylase (GLUDC), EC 4.1.1.15
   L-glutamate + proton -> 4-Aminobutanoate + Carbon dioxide  (cytosol)
   Genes: WP_012512349.1

8. glutamate dehydrogenase (NAD) (GLUDxi), EC 1.4.1.4
   L-glutamate + Water + Nicotinamide adenine dinucleotide -> 2-Oxoglutarate + proton + Nicotinamide adenine dinucleotide - reduced + Ammonium  (cytosol)
   Genes: STMAL_RS0108605

9. L-Glutamate:NADP+ oxidoreductase (transaminating) (GLUOX), EC 1.4.1.13
   2 L-glutamate + Nicotinamide adenine dinucleotide phosphate <-> 2-Oxoglutarate + L-glutamine + proton + Nicotinamide adenine dinucleotide phosphate - reduced  (cytosol)
   Genes: STMAL_RS0119700 and STMAL_RS0119705

10. 1-pyrroline-5-carboxylate dehydrogenase (P5CD), EC 1.5.1.12
   1-Pyrroline-5-carboxylate + 2 Water + Nicotinamide adenine dinucleotide -> L-glutamate + proton + Nicotinamide adenine dinucleotide - reduced  (cytosol)
   Genes: STMAL_RS0121945

11. 1-pyrroline-5-carboxylate dehydrogenase (PUTA3), EC 1.5.1.12
   L-Glutamate 5-semialdehyde + Water + Nicotinamide adenine dinucleotide -> L-glutamate + 2 proton + Nicotinamide adenine dinucleotide - reduced  (cytosol)
   Genes: STMAL_RS0121945